AGORA2 Streptococcus pneumoniae GA43257: Purine catabolism
Organism: Streptococcus pneumoniae GA43257
7 reactions and 6 genes.

- 5-amino-1-(5-phospho-D-ribosyl)imidazole-4-carboxylate + proton -> 5-amino-1-(5-phospho-D-ribosyl)imidazole + Carbon dioxide in the cytosol. 5aizc decarboxylase (EC 4.1.1.21), encoded by (CN15_RS03660 and CN15_RS03665) or CN15_RS03665 or CN15_RS03660. MetaNetX MNXR81638.
- 2-deoxyadenosine + hydrogenphosphate <-> 2-Deoxy-D-ribose 1-phosphate + Adenine in the cytosol. Purine-Nucleoside Phosphorylase (Deoxyadenosine) (EC 2.4.2.1), encoded by CN15_RS08305 or CN15_RS08290. Rhea 27745; KEGG R02557; MetaNetX MNXR103344.
- Deoxyguanosine + hydrogenphosphate <-> 2-Deoxy-D-ribose 1-phosphate + Guanine in the cytosol. Purine-Nucleoside Phosphorylase (Deoxyguanosine) (EC 2.4.2.1, 2.4.2.4), encoded by CN15_RS08305 or CN15_RS08290. Rhea 27741; KEGG R01969; MetaNetX MNXR103346.
- Deoxyinosine + hydrogenphosphate <-> 2-Deoxy-D-ribose 1-phosphate + Hypoxanthine in the cytosol. Purine-Nucleoside Phosphorylase (Deoxyinosine) (EC 2.4.2.1, 2.4.2.4), encoded by CN15_RS08305 or CN15_RS08290. Rhea 27753; KEGG R02748; MetaNetX MNXR103348.
- Inosine + hydrogenphosphate <-> Hypoxanthine + alpha-D-Ribose 1-phosphate in the cytosol. Purine-Nucleoside Phosphorylase (Inosine) (EC 2.4.2.1, 2.4.2.15), encoded by CN15_RS08290 or CN15_RS08305. Rhea 27649; KEGG R01863; MetaNetX MNXR103347.
- Guanosine + hydrogenphosphate <-> Guanine + alpha-D-Ribose 1-phosphate in the cytosol. Purine-Nucleoside Phosphorylase (Guanosine) (EC 2.4.2.1, 2.4.2.15), encoded by CN15_RS08305 or CN15_RS08290. Rhea 13236; KEGG R02147; MetaNetX MNXR103345.
- 5-Phospho-alpha-D-ribose 1-diphosphate + Xanthine -> Diphosphate + Xanthosine 5-phosphate in the cytosol. xanthine phosphoribosyltransferase (EC 2.4.2.22, 2.4.2.8), encoded by CN15_RS14215 or CN15_RS11905. KEGG R02142; MetaNetX MNXR105243.

Genes: CN15_RS03660, CN15_RS03665, CN15_RS08305, CN15_RS08290, CN15_RS14215, CN15_RS11905